Pathway: One carbon pool by folate - Cardinium endosymbiont of Oedothorax gibbosus
KEGG pathway ceng00670
Organism: Cardinium endosymbiont of Oedothorax gibbosus (Prokaryotes > Bacteria > Bacteroidota > Cardinium)
The steps and any description are KEGG's general ones. This genome's genes are matched to them by orthology.
Only part of this genome's gene assignments is listed here.
Class: Metabolism > Metabolism of cofactors and vitamins

[Reactions]
  Tetrahydrofolate <=> 5,10-Methylenetetrahydrofolate. 5,10-Methylenetetrahydrofolate + Glycine + H2O <=> Tetrahydrofolate + L-Serine (R00945, EC 2.1.2.1). Catalysed by glycine hydroxymethyltransferase: glyA (CAOE_0694).
  5,10-Methylenetetrahydrofolate <=> Dihydrofolate. dUMP + 5,10-Methylenetetrahydrofolate <=> Dihydrofolate + dTMP (R02101, EC 2.1.1.45). Catalysed by thymidylate synthase: thyA (CAOE_0071).
  Dihydrofolate <=> Tetrahydrofolate. Tetrahydrofolate + NAD+ <=> Dihydrofolate + NADH + H+ (R00936, EC 1.5.1.3). Catalysed by dihydrofolate reductase: folA (CAOE_0512).
  Dihydrofolate <=> Tetrahydrofolate. Tetrahydrofolate + NADP+ <=> Dihydrofolate + NADPH + H+ (R00939, EC 1.5.1.3). Catalysed by dihydrofolate reductase: folA.
  Folate => Tetrahydrofolate. Tetrahydrofolate + 2 NAD+ <=> Folate + 2 NADH + 2 H+ (R00937, EC 1.5.1.3). Catalysed by dihydrofolate reductase: folA.
  Folate => Tetrahydrofolate. Tetrahydrofolate + 2 NADP+ <=> Folate + 2 NADPH + 2 H+ (R00940, EC 1.5.1.3). Catalysed by dihydrofolate reductase: folA.
  Folate <=> Dihydrofolate. Dihydrofolate + NAD+ <=> Folate + NADH + H+ (R02235, EC 1.5.1.3). Catalysed by dihydrofolate reductase: folA.
  Folate <=> Dihydrofolate. Dihydrofolate + NADP+ <=> Folate + NADPH + H+ (R02236, EC 1.5.1.3). Catalysed by dihydrofolate reductase: folA.

[Other genes on the map]
  lpdA (CAOE_0036): Dihydrolipoyl dehydrogenase [K00382; EC 1.8.1.4]
